One subsystem of AGORA2 Salmonella enterica subsp enterica serovar Paratyphi A str GXS2268, a genome-scale metabolic model of Salmonella enterica subsp enterica serovar Paratyphi A str GXS2268, version 2.01: 18 reactions and 28 genes.

1. aspartate kinase, irreversible
   L-aspartate + ATP => 4-Phospho-L-aspartate + ADP  (cytosol)
   Genes: 1072568.3.4133.peg or 1072568.3.4215.peg or 1072568.3.4616.peg

2. aspartate-semialdehyde dehydrogenase, EC 1.2.1.11
   L-Aspartate 4-semialdehyde + NADP+ + phosphate <=> 4-Phospho-L-aspartate + H+ + NADPH  (cytosol)
   Genes: 1072568.3.3539_2.peg

3. Choline sulfate sulfohydrolase, EC 3.1.6.6
   Choline sulfate + H2O => Choline + H+ + sulfate  (cytosol)
   Genes: GXSPA_RS07255

4. homoserine dehydrogenase (NADH), EC 1.1.1.3
   L-homoserine + NAD+ <=> L-Aspartate 4-semialdehyde + H+ + NADH  (cytosol)
   Genes: 1072568.3.4133_1.peg or 1072568.3.4616_1.peg

5. homoserine dehydrogenase (NADPH), EC 1.1.1.3
   L-homoserine + NADP+ <=> L-Aspartate 4-semialdehyde + H+ + NADPH  (cytosol)
   Genes: 1072568.3.4133.peg or 1072568.3.4616.peg

6. homoserine kinase, EC 2.7.1.39
   ATP + L-homoserine => ADP + H+ + O-phosphonato-L-homoserine(2-)  (cytosol)
   Genes: 1072568.3.4617_6.peg

7. Threonine Synthase, EC 4.2.3.1
   H2O + O-phosphonato-L-homoserine(2-) => phosphate + L-threonine  (cytosol)
   Genes: 1072568.3.4618.peg

8. Threonine aldolase
   L-threonine => Acetaldehyde + Glycine  (cytosol)
   Genes: 1072568.3.1929.peg

9. glycine-cleavage complex, EC 1.4.4.2
   Glycine + H+ + Lipoylprotein => S-Aminomethyldihydrolipoylprotein + CO2  (cytosol)
   Genes: GXSPA_RS20020

10. glycine cleavage complex, EC 2.1.2.10
   S-Aminomethyldihydrolipoylprotein + 5,6,7,8-Tetrahydrofolate => Dihydrolipolprotein + 5,10-Methylenetetrahydrofolate + Ammonium  (cytosol)
   Genes: GXSPA_RS20030 and GXSPA_RS20025

11. glycine-cleavage complex, EC 1.8.1.4
   Dihydrolipolprotein + NAD+ => H+ + Lipoylprotein + NADH  (cytosol)
   Genes: GXSPA_RS07620 or (GXSPA_RS20020 and GXSPA_RS20025) or (GXSPA_RS20025 and unknown genes

12. Glycine Hydroxymethyltransferase, Reversible, EC 2.1.2.1
   L-serine + 5,6,7,8-Tetrahydrofolate <=> Glycine + H2O + 5,10-Methylenetetrahydrofolate  (cytosol)
   Genes: 1072568.3.268.peg or 1072568.3.4138.peg or 1072568.3.4139.peg

13. glycine C-acetyltransferase irreversible
   Acetyl-CoA + Glycine => L-2-amino-3-oxobutanoic acid + CoA  (cytosol)
   Genes: 1072568.3.3731_4.peg

14. L-threonine dehydrogenase, EC 1.1.1.103
   NAD+ + L-threonine => L-2-amino-3-oxobutanoic acid + H+ + NADH  (cytosol)
   Genes: 1072568.3.3730.peg

15. L-Threonine Deaminase, EC 4.3.1.19
   L-threonine => 2-Oxobutanoate + Ammonium  (cytosol)
   Genes: 1072568.3.3256_2.peg or 1072568.3.3929_3.peg

16. Phosphoserine Transaminase, EC 2.6.1.52
   3-phosphonatooxypyruvate(3-) + L-glutamate => 2-Oxoglutarate + O-Phospho-L-serine  (cytosol)
   Genes: 1072568.3.1884_2.peg

17. Phosphoserine Phosphatase (L-Serine), EC 3.1.3.3
   H2O + O-Phospho-L-serine => phosphate + L-serine  (cytosol)
   Genes: 1072568.3.250_6.peg or 1072568.3.251_6.peg or 1072568.3.4593_4.peg or 1072568.3.4594_4.peg or 1072568.3.629_4.peg

18. d_Serine deaminase, EC 4.3.1.18
   D-serine => Ammonium + Pyruvate  (cytosol)
   Genes: GXSPA_RS23325

Genes: 1072568.3.3539_2.peg, 1072568.3.4133.peg, 1072568.3.4215.peg, 1072568.3.4616.peg, GXSPA_RS07255, GXSPA_RS20020, GXSPA_RS20030, GXSPA_RS20025, GXSPA_RS07620, 1072568.3.268.peg, 1072568.3.4138.peg, 1072568.3.4139.peg, 1072568.3.3731_4.peg, 1072568.3.4133_1.peg, 1072568.3.4616_1.peg, 1072568.3.4617_6.peg, 1072568.3.1884_2.peg, 1072568.3.250_6.peg, 1072568.3.251_6.peg, 1072568.3.4593_4.peg, 1072568.3.4594_4.peg, 1072568.3.629_4.peg, GXSPA_RS23325, 1072568.3.1929.peg, 1072568.3.3730.peg, 1072568.3.3256_2.peg, 1072568.3.3929_3.peg, 1072568.3.4618.peg

Subsystem: Glycine, serine, alanine, and threonine metabolism